Cardiolipin Biosynthesis CL(i-13:0/17:0/18:2(9Z,11Z)/21:0) (SMP0224869)

Organism: Homo sapiens
Category: Metabolite Pathway / Metabolic

Summary:
Cardiolipin (CL) is an important component of the inner mitochondrial membrane where it constitutes about 20% of the total lipid composition. It is essential for the optimal function of numerous enzymes that are involved in mitochondrial energy metabolism (Wikipedia). Cardiolipin biosynthesis occurs mainly in the mitochondria, but there also exists an alternative synthesis route for CDP-diacylglycerol that takes place in the endoplasmic reticulum. This second route may supplement this pathway. All membrane-localized enzymes are coloured dark green in the image. First, dihydroxyacetone phosphate (or glycerone phosphate) from glycolysis is used by the cytosolic enzyme glycerol-3-phosphate dehydrogenase [NAD(+)] to synthesize sn-glycerol 3-phosphate. Second, the mitochondrial outer membrane enzyme glycerol-3-phosphate acyltransferase esterifies an acyl-group to the sn-1 position of sn-glycerol 3-phosphate to form 1-acyl-sn-glycerol 3-phosphate (lysophosphatidic acid or LPA). Third, the enzyme 1-acyl-sn-glycerol-3-phosphate acyltransferase converts LPA into phosphatidic acid (PA or 1,2-diacyl-sn-glycerol 3-phosphate) by esterifying an acyl-group to the sn-2 position of the glycerol backbone. PA is then transferred to the inner mitochondrial membrane to continue cardiolipin synthesis. Fourth, magnesium-dependent phosphatidate cytidylyltransferase catalyzes the conversion of PA into CDP-diacylglycerol. Fifth, CDP-diacylglycerol--glycerol-3-phosphate 3-phosphatidyltransferase synthesizes phosphatidylglycerophosphate (PGP). Sixth, phosphatidylglycerophosphatase and protein-tyrosine phosphatase dephosphorylates PGP to form phosphatidylglycerol (PG). Last, cardiolipin synthase catalyzes the synthesis of cardiolipin by transferring a phosphatidyl group from a second CDP-diacylglycerol to PG. It requires a divalent metal cation cofactor.

References:
PMID 16678169, PMID 21173190, PMID 22409430, PMID 16460752, PMID 24549054, PMID 7772607, PMID 14702039, PMID 17974005